1622.0 (lanl/friendlyNets): genome-scale metabolic model of Ligilactobacillus murinus
File 1622.0.xml in the GitHub repository lanl/friendlyNets.

The model has 851 reactions, 800 metabolites and 518 genes. Metabolites by compartment: cytosol 708, extracellular space 92.
The model file names no subsystems; reactions are grouped by the subsystem or pathway that their identifiers have in BiGG, VMH, KEGG or MetaCyc, so a group may be only a fragment of its pathway.

Subsystems (reactions, genes):
- Reactions with no subsystem: 179, 170
- Transport: 100, 90
- Exchange and demand reactions: 95, 0
- Purine metabolism: 63, 50
- Pyrimidine metabolism: 59, 32
- Porphyrin and chlorophyll metabolism: 17, 2
- Glycolysis / Gluconeogenesis: 16, 25
- Glycine, serine and threonine metabolism: 14, 17
- Amino sugar and nucleotide sugar metabolism: 14, 16
- Alanine, aspartate and glutamate metabolism: 14, 14
- Fatty acid biosynthesis: 13, 6
- Lysine biosynthesis: 13, 8
- Pentose phosphate pathway: 13, 11
- Galactose metabolism: 13, 12
- Terpenoid backbone biosynthesis: 12, 6
- Arginine and proline metabolism: 11, 6
- Cysteine and methionine metabolism: 11, 10
- Ubiquinone and other terpenoid-quinone biosynthesis: 11, 5
- Pantothenate and CoA biosynthesis: 10, 5
- Nicotinate and nicotinamide metabolism: 10, 7
- biotin biosynthesis I: 9, 1
- Peptidoglycan biosynthesis: 8, 6
- Starch and sucrose metabolism: 8, 9
- One carbon pool by folate: 8, 7
- Vitamin B6 metabolism: 7, 5
- Biotin metabolism: 6, 1
- Pentose and glucuronate interconversions: 5, 6
- Glycerophospholipid metabolism: 5, 3
- Valine, leucine and isoleucine biosynthesis: 5, 1
- Fructose and mannose metabolism: 4, 5
- Pyruvate metabolism: 4, 4
- Methane metabolism: 3, 2
- Streptomycin biosynthesis: 3, 3
- Phenylalanine metabolism: 3, 8
- Folate biosynthesis: 3, 2
- Valine, leucine and isoleucine degradation: 3, 1
- Propanoate metabolism: 3, 7
- D-Glutamine and D-glutamate metabolism: 3, 3
- ubiquinol-8 biosynthesis (eukaryotic): 3, 0
- superpathway of branched chain amino acid biosynthesis: 3, 0
- mevalonate pathway III (archaea): 3, 0
- Glutathione metabolism: 2, 3
- Taurine and hypotaurine metabolism: 2, 4
- Inositol phosphate metabolism: 2, 1
- Citrate cycle (TCA cycle): 2, 1
- Riboflavin metabolism: 2, 1
- Carbon fixation in photosynthetic organisms: 2, 2
- Lipoic acid metabolism: 2, 1
- ATP biosynthesis: 2, 8
- D-Alanine metabolism: 2, 3
- Butanoate metabolism: 2, 2
- superpathway of chorismate metabolism: 2, 0
- L-methionine biosynthesis I: 2, 0
- S-adenosyl-L-methionine cycle I: 1, 1
- (aminomethyl)phosphonate degradation: 1, 1
- poly(ribitol phosphate) wall teichoic acid biosynthesis I (B. subtilis): 1, 1
- L-lysine biosynthesis I: 1, 1
- glycerol degradation I: 1, 1
- Synthesis and degradation of ketone bodies: 1, 1
- 1,3-propanediol biosynthesis (engineered): 1, 1
- Ascorbate and aldarate metabolism: 1, 1
- Aminoacyl-tRNA biosynthesis: 1, 1
- rubber biosynthesis: 1, 1
- glycerol degradation V: 1, 1
- heterolactic fermentation: 1, 1
- Phenylalanine, tyrosine and tryptophan biosynthesis: 1, 1
- Thiamine metabolism: 1, 1
- superpathway of methylglyoxal degradation: 1, 1
- aerobic respiration I (cytochrome c): 1, 3
- Sulfur metabolism: 1, 3
- enterobacterial common antigen biosynthesis: 1, 1
- phenylmercury acetate degradation: 1, 1
- Glyoxylate and dicarboxylate metabolism: 1, 1
- Benzoate degradation: 1, 1
- L-methionine salvage from L-homocysteine: 1, 1
- Glycerolipid metabolism: 1, 5
- L-ascorbate degradation I (bacterial, anaerobic): 1, 3
- Lipopolysaccharide biosynthesis: 1, 1
- 9-decynoate biosynthesis: 1, 1
- sedoheptulose bisphosphate bypass: 1, 1
- pentose phosphate pathway (oxidative branch) I: 1, 1
- pyruvate fermentation to acetate and lactate I: 1, 4
- glycogen degradation I: 1, 1
- Nitrogen metabolism: 1, 0
- Lysine degradation: 1, 0
- Tryptophan metabolism: 1, 0
- L-lysine degradation VII: 1, 0
- Tyrosine metabolism: 1, 0
- Fatty Acid Degradation: 1, 0
- pyridoxal 5'-phosphate biosynthesis II: 1, 0
- L-histidine degradation V: 1, 0
- mixed acid fermentation: 1, 0
- L-cysteine degradation II: 1, 0

Biomass reaction biomass: 0.00719528 Siroheme + 0.00719528 Calomide + 0.0544956 L-Tryptophan + 0.0251172 Phosphatidylglycerol dioctadecanoyl + 0.00719528 Sulfate + 0.0251172 phosphatidylethanolamine dioctadecanoyl + 0.0251172 Stearoylcardiolipin (B. subtilis) + 0.00309563 tcam + 0.00719528 Ca2+ + 0.00719528 GSH + 0.00719528 5-Methyltetrahydrofolate + 0.00719528 Co2+ + 0.0116907 dGTP + 0.00719528 S-Adenosyl-L-methionine + 0.409331 Glycine + 0.176189 L-Phenylalanine + RNA transcription + Protein biosynthesis + 0.161028 L-Proline + 0.00719528 Mn2+ + 0.00719528 Tetrahydrofolate + 0.00719528 FAD + 0.0151845 TTP + 0.0424026 GTP + 0.00309563 glycerol teichoic acid (n=45), linked, unsubstituted + 0.11104 L-Tyrosine + 0.186842 L-Threonine + 0.00309563 Stearoyllipoteichoic acid (n=24), linked, unsubstituted + 0.267561 L-Alanine + 0.0261242 CTP + 0.00309563 Stearoyllipoteichoic acid (n=24), linked, glucose substituted + 0.261005 L-Glutamine + 41.2914 ATP + 0.00719528 NADP + 0.056954 L-Cysteine + 0.00719528 Fe2+ + 0.00719528 BIOT + 0.193398 L-Arginine + 0.00719528 Heme + 0.00719528 Putrescine + 0.34746 L-Leucine + 0.00719528 UDP-N-acetylglucosamine + 0.00719528 CoA + 0.00719528 ACP + 0.00719528 Spermidine + 0.00309563 Stearoyllipoteichoic acid (n=24), linked, N-acetyl-D-glucosamine + 0.148326 L-Aspartate + 0.00719528 TPP + 0.00309563 glycerol teichoic acid (n=45), linked, D-ala substituted + 0.00719528 Mg + 0.00309563 Bactoprenyl diphosphate + 0.00719528 NAD + DNA replication + 0.261005 L-Glutamate + 0.00309563 Peptidoglycan polymer (n subunits) + 0.0151845 dATP + 0.00719528 FMN + 0.00719528 K+ + 0.216753 L-Serine + 0.00719528 Zn2+ + 0.00719528 Menaquinone 8 + 0.307716 L-Valine + 0.148326 L-Asparagine + 41.257 H+ + 0.00309563 Stearoyllipoteichoic acid (n=24), linked, D-alanine substituted + 0.0819482 L-Histidine + 0.113498 L-Methionine + 0.00719528 Cl- + 0.0116907 dCTP + 0.00719528 Riboflavin + 0.270429 L-Isoleucine + 0.0282247 UTP + 0.00719528 fe3 + 0.323695 L-Lysine + 0.00719528 10-Formyltetrahydrofolate + 0.00309563 glycerol teichoic acid (n=45), linked, glucose substituted + 0.00719528 Ubiquinone-8 + 0.00719528 Cu2+ + 0.00719528 Pyridoxal phosphate + 0.00719528 2-Demethylmenaquinone 8 => 0.00719528 Cobinamide + 0.00719528 Dimethylbenzimidazole + Biomass + 41.2498 Phosphate + 0.00719528 apo-ACP + 41.257 ADP + 0.0123825 Peptidoglycan polymer (n-1 subunits) + 45.354 H2O + 0.184897 PPi